AGORA2 Helicobacter pylori NQ4060: Purine catabolism
Organism: Helicobacter pylori NQ4060
10 reactions and 10 genes.
Reactions are grouped by the subsystem they have in other AGORA2 strains.

1. 5-Hydroxyisourate amidohydrolase (5HISAH)
   5-Hydroxyisourate + H2O <-> 5-Hydroxy-2-oxo-4-ureido-2,5-dihydro-1H-imidazole-5-carboxylate + H+  (cytoplasm)
   Genes: HPNQ4060_RS04485 or WP_000924866.1 or WP_000406697.1 or HPNQ4060_RS06075

2. Purine nucleoside:orthophosphate ribosyltransferase (PNSDOPRT)
   Nebularine + phosphate <-> Purine + alpha-D-Ribose 1-phosphate  (cytoplasm)
   Genes: WP_000187693.1 or WP_000922936.1

3. Purine-Nucleoside Phosphorylase (Guanosine) (PUNP3), EC 2.4.2.1, 2.4.2.15
   Guanosine + phosphate <-> Guanine + alpha-D-Ribose 1-phosphate  (cytoplasm)
   Genes: HPNQ4060_RS04140 or WP_000187693.1 or WP_000922936.1 or WP_000453285.1
   Rhea 13236; KEGG R02147; MetaNetX MNXR103345

4. Purine-Nucleoside Phosphorylase (Deoxyguanosine) (PUNP4), EC 2.4.2.1, 2.4.2.4
   Deoxyguanosine + phosphate <-> 2-Deoxy-D-ribose 1-phosphate + Guanine  (cytoplasm)
   Genes: HPNQ4060_RS04140 or WP_000187693.1 or WP_000922936.1
   Rhea 27741; KEGG R01969; MetaNetX MNXR103346

5. Purine-Nucleoside Phosphorylase (Deoxyadenosine) (PUNP2), EC 2.4.2.1
   2-deoxyadenosine + phosphate <-> 2-Deoxy-D-ribose 1-phosphate + Adenine  (cytoplasm)
   Genes: HPNQ4060_RS04140 or WP_000187693.1 or WP_000922936.1
   Rhea 27745; KEGG R02557; MetaNetX MNXR103344

6. Purine-Nucleoside Phosphorylase (Deoxyinosine) (PUNP6), EC 2.4.2.1, 2.4.2.4
   Deoxyinosine + phosphate <-> 2-Deoxy-D-ribose 1-phosphate + Hypoxanthine  (cytoplasm)
   Genes: HPNQ4060_RS04140 or WP_000922936.1 or WP_000187693.1
   Rhea 27753; KEGG R02748; MetaNetX MNXR103348

7. Purine-Nucleoside Phosphorylase (Inosine) (PUNP5), EC 2.4.2.1, 2.4.2.15
   Inosine + phosphate <-> Hypoxanthine + alpha-D-Ribose 1-phosphate  (cytoplasm)
   Genes: HPNQ4060_RS04140 or WP_000187693.1 or WP_000922936.1 or WP_000453285.1
   Rhea 27649; KEGG R01863; MetaNetX MNXR103347

8. 5-Ureido-4-imidazole carboxylate hydrolase (UICH)
   5-Ureido-4-imidazole carboxylate + H2O + 2 H+ <-> 4-Amino-5-imidazolecarboxylic acid + CO2 + Ammonium  (cytoplasm)
   Genes: HPNQ4060_RS06495

9. Ureidoglycine aminohydrolase (URDGLYAH), EC 3.5.3.26
   H2O + Ureidoglycine <-> Ammonium + (-)-Ureidoglycolate  (cytoplasm)
   Genes: HPNQ4060_RS06495
   MetaNetX MNXR84385

10. Xanthine phosphoribosyltransferase, reversible (XPPTr), EC 2.4.2.22, 2.4.2.8
   Diphosphate + Xanthosine 5-phosphate <-> 5-Phospho-alpha-D-ribose 1-diphosphate + Xanthine  (cytoplasm)
   Genes: HPNQ4060_RS02470
   MetaNetX MNXR70076

Genes: HPNQ4060_RS04485, WP_000924866.1, WP_000406697.1, HPNQ4060_RS06075, WP_000187693.1, WP_000922936.1, HPNQ4060_RS04140, WP_000453285.1, HPNQ4060_RS06495, HPNQ4060_RS02470